One subsystem of SRR9206149.asm1 (Gibbons-Lab/2021_microbiome_course_data), a genome-scale metabolic model of an organism or community that the file does not name: 11 reactions and 4 genes.
The model file names no subsystems; reactions are grouped by the subsystem or pathway that their identifiers have in BiGG, VMH, KEGG or MetaCyc, so a group may be only a fragment of its pathway.

reaction | equation | compartment | EC | gene rule | PMID
TNT nitroreductase 4 Hydroxylamino 2 6 dinitrotoluene | H+ + 2 NADPH + 2 4 6 Trinitrotoluene => 4 Hydroxylamino 2 6 dinitrotoluene + H2O + 2 NADP+ | cytosol | - | k141_91_191 | -
2 4 6 dinitrotoluene meisenheimer dihydrideTNT derived hydroxylamines condensation | 4 Hydroxylamino 2 6 dinitrotoluene + 2 4 6 trinitrotoluene Meisenheimer dihydride complex => N N bis 3 5 dinitrotolyl amine + H2O + Nitrite | cytosol | - | none (spontaneous) | -
N N bis 3 5 dinitrotolyl  amine extrusion pump | N N bis 3 5 dinitrotolyl amine [cytosol] + H+ [periplasm] => N N bis 3 5 dinitrotolyl amine [extracellular space] + H+ [cytosol] | several | - | k141_64_214 and k141_64_215 and k141_64_216 | -
TNT nitroreductase 4 Hydroxylamino 2 6 dinitrotoluene | H+ + 2 NADH + 2 4 6 Trinitrotoluene => 4 Hydroxylamino 2 6 dinitrotoluene + H2O + 2 NAD+ | cytosol | - | k141_91_191 | -
TNT nitroreductase 2 Hydroxylamino 4 6 dinitrotoluene | H+ + 2 NADPH + 2 4 6 Trinitrotoluene => 2 Hydroxylamino 4 6 dinitrotoluene + H2O + 2 NADP+ | cytosol | - | k141_91_191 | -
2 4 6 dinitrotoluene meisenheimer dihydrideTNT derived hydroxylamines condensation | 2 Hydroxylamino 4 6 dinitrotoluene + 2 4 6 trinitrotoluene Meisenheimer dihydride complex => N 2 methyl 3 5 dinitrophenyl 4 methyl 3 5 dinitroaniline + H2O + Nitrite | cytosol | - | none (spontaneous) | -
N  2 methyl 3 5 dinitrophenyl  4 methyl 3 5 dinitroaniline extrusion pump | N 2 methyl 3 5 dinitrophenyl 4 methyl 3 5 dinitroaniline [cytosol] + H+ [periplasm] => N 2 methyl 3 5 dinitrophenyl 4 methyl 3 5 dinitroaniline [extracellular space] + H+ [cytosol] | several | - | k141_64_214 and k141_64_215 and k141_64_216 | -
TNT nitroreductase 2 Hydroxylamino 4 6 dinitrotoluene | H+ + 2 NADH + 2 4 6 Trinitrotoluene => 2 Hydroxylamino 4 6 dinitrotoluene + H2O + 2 NAD+ | cytosol | - | k141_91_191 | -
TNT nitroreductase Meisenheimer monohydride complex forming | H+ + NADPH + 2 2 4 6 Trinitrotoluene => NADP+ + 2 2 4 6 Trinitrotoluene Meisenheimer monohydride complex | cytosol | - | - | -
TNT nitroreductase Meisenheimer dihydride complex forming | H+ + NADPH + 2 2 4 6 Trinitrotoluene Meisenheimer monohydride complex => NADP+ + 2 2 4 6 trinitrotoluene Meisenheimer dihydride complex | cytosol | - | - | -
2 4 6 trinitrotoluene extrusion pump | H+ [periplasm] + 2 4 6 Trinitrotoluene [cytosol] => H+ [cytosol] + 2 4 6 Trinitrotoluene [extracellular space] | several | - | k141_64_214 and k141_64_215 and k141_64_216 | -

Subsystem: Xenobiotic tolerance